Organism: Drosophila melanogaster

Reactions catalysed
PG(16:1(9Z)/18:0) + CDP-DG(20:1(11Z)/20:1(11Z)) => CL(16:1(9Z)/18:0/20:1(11Z)/20:1(11Z)) + Cytidine monophosphate
PG(16:1(9Z)/18:0) + CDP-DG(20:1(11Z)/20:4(5Z,8Z,11Z,14Z)) => CL(16:1(9Z)/18:0/20:1(11Z)/20:4(5Z,8Z,11Z,14Z)) + Cytidine monophosphate
PG(16:1(9Z)/18:0) + CDP-DG(20:1(11Z)/20:4(8Z,11Z,14Z,17Z)) => CL(16:1(9Z)/18:0/20:1(11Z)/20:4(8Z,11Z,14Z,17Z)) + Cytidine monophosphate
PG(16:1(9Z)/18:0) + CDP-DG(20:1(11Z)/22:0) => CL(16:1(9Z)/18:0/20:1(11Z)/22:0) + Cytidine monophosphate
PG(16:1(9Z)/18:0) + CDP-DG(20:1(11Z)/22:1(13Z)) => CL(16:1(9Z)/18:0/20:1(11Z)/22:1(13Z)) + Cytidine monophosphate
PG(16:1(9Z)/18:0) + CDP-DG(20:4(5Z,8Z,11Z,14Z)/20:4(5Z,8Z,11Z,14Z)) => CL(16:1(9Z)/18:0/20:4(5Z,8Z,11Z,14Z)/20:4(5Z,8Z,11Z,14Z)) + Cytidine monophosphate
PG(16:1(9Z)/18:0) + CDP-DG(20:4(5Z,8Z,11Z,14Z)/20:4(8Z,11Z,14Z,17Z)) => CL(16:1(9Z)/18:0/20:4(5Z,8Z,11Z,14Z)/20:4(8Z,11Z,14Z,17Z)) + Cytidine monophosphate
PG(16:1(9Z)/18:0) + CDP-DG(20:4(5Z,8Z,11Z,14Z)/22:0) => CL(16:1(9Z)/18:0/20:4(5Z,8Z,11Z,14Z)/22:0) + Cytidine monophosphate
PG(16:1(9Z)/18:0) + CDP-DG(20:4(5Z,8Z,11Z,14Z)/22:1(13Z)) => CL(16:1(9Z)/18:0/20:4(5Z,8Z,11Z,14Z)/22:1(13Z)) + Cytidine monophosphate
PG(16:1(9Z)/18:0) + CDP-DG(20:4(8Z,11Z,14Z,17Z)/20:4(8Z,11Z,14Z,17Z)) => CL(16:1(9Z)/18:0/20:4(8Z,11Z,14Z,17Z)/20:4(8Z,11Z,14Z,17Z)) + Cytidine monophosphate
PG(16:1(9Z)/18:0) + CDP-DG(20:4(8Z,11Z,14Z,17Z)/22:0) => CL(16:1(9Z)/18:0/20:4(8Z,11Z,14Z,17Z)/22:0) + Cytidine monophosphate
PG(16:1(9Z)/18:0) + CDP-DG(20:4(8Z,11Z,14Z,17Z)/22:1(13Z)) => CL(16:1(9Z)/18:0/20:4(8Z,11Z,14Z,17Z)/22:1(13Z)) + Cytidine monophosphate
PG(16:1(9Z)/18:0) + CDP-DG(22:0/22:0) => CL(16:1(9Z)/18:0/22:0/22:0) + Cytidine monophosphate
PG(16:1(9Z)/18:0) + CDP-DG(22:0/22:1(13Z)) => CL(16:1(9Z)/18:0/22:0/22:1(13Z)) + Cytidine monophosphate
PG(16:1(9Z)/18:0) + CDP-DG(22:1(13Z)/22:1(13Z)) => CL(16:1(9Z)/18:0/22:1(13Z)/22:1(13Z)) + Cytidine monophosphate
PG(16:1(9Z)/18:1(9Z)) + CDP-DG(18:1(9Z)/18:1(9Z)) => CL(16:1(9Z)/18:1(9Z)/18:1(9Z)/18:1(9Z)) + Cytidine monophosphate
PG(16:1(9Z)/18:1(9Z)) + CDP-DG(18:1(9Z)/18:1(11Z)) => CL(16:1(9Z)/18:1(9Z)/18:1(9Z)/18:1(11Z)) + Cytidine monophosphate
PG(16:1(9Z)/18:1(9Z)) + CDP-DG(18:1(9Z)/18:2(9Z,12Z)) => CL(16:1(9Z)/18:1(9Z)/18:1(9Z)/18:2(9Z,12Z)) + Cytidine monophosphate
PG(16:1(9Z)/18:1(9Z)) + CDP-DG(18:1(9Z)/18:3(9Z,12Z,15Z)) => CL(16:1(9Z)/18:1(9Z)/18:1(9Z)/18:3(9Z,12Z,15Z)) + Cytidine monophosphate
PG(16:1(9Z)/18:1(9Z)) + CDP-DG(18:1(9Z)/20:0) => CL(16:1(9Z)/18:1(9Z)/18:1(9Z)/20:0) + Cytidine monophosphate
PG(16:1(9Z)/18:1(9Z)) + CDP-DG(18:1(9Z)/20:1(11Z)) => CL(16:1(9Z)/18:1(9Z)/18:1(9Z)/20:1(11Z)) + Cytidine monophosphate
PG(16:1(9Z)/18:1(9Z)) + CDP-DG(18:1(9Z)/20:4(5Z,8Z,11Z,14Z)) => CL(16:1(9Z)/18:1(9Z)/18:1(9Z)/20:4(5Z,8Z,11Z,14Z)) + Cytidine monophosphate
PG(16:1(9Z)/18:1(9Z)) + CDP-DG(18:1(9Z)/20:4(8Z,11Z,14Z,17Z)) => CL(16:1(9Z)/18:1(9Z)/18:1(9Z)/20:4(8Z,11Z,14Z,17Z)) + Cytidine monophosphate
PG(16:1(9Z)/18:1(9Z)) + CDP-DG(18:1(9Z)/22:0) => CL(16:1(9Z)/18:1(9Z)/18:1(9Z)/22:0) + Cytidine monophosphate
PG(16:1(9Z)/18:1(9Z)) + CDP-DG(18:1(9Z)/22:1(13Z)) => CL(16:1(9Z)/18:1(9Z)/18:1(9Z)/22:1(13Z)) + Cytidine monophosphate
PG(16:1(9Z)/18:1(9Z)) + CDP-DG(18:1(11Z)/18:1(11Z)) => CL(16:1(9Z)/18:1(9Z)/18:1(11Z)/18:1(11Z)) + Cytidine monophosphate
PG(16:1(9Z)/18:1(9Z)) + CDP-DG(18:1(11Z)/18:2(9Z,12Z)) => CL(16:1(9Z)/18:1(9Z)/18:1(11Z)/18:2(9Z,12Z)) + Cytidine monophosphate
PG(16:1(9Z)/18:1(9Z)) + CDP-DG(18:1(11Z)/18:3(9Z,12Z,15Z)) => CL(16:1(9Z)/18:1(9Z)/18:1(11Z)/18:3(9Z,12Z,15Z)) + Cytidine monophosphate
PG(16:1(9Z)/18:1(9Z)) + CDP-DG(18:1(11Z)/20:0) => CL(16:1(9Z)/18:1(9Z)/18:1(11Z)/20:0) + Cytidine monophosphate
PG(16:1(9Z)/18:1(9Z)) + CDP-DG(18:1(11Z)/20:1(11Z)) => CL(16:1(9Z)/18:1(9Z)/18:1(11Z)/20:1(11Z)) + Cytidine monophosphate
PG(16:1(9Z)/18:1(9Z)) + CDP-DG(18:1(11Z)/20:4(5Z,8Z,11Z,14Z)) => CL(16:1(9Z)/18:1(9Z)/18:1(11Z)/20:4(5Z,8Z,11Z,14Z)) + Cytidine monophosphate
PG(16:1(9Z)/18:1(9Z)) + CDP-DG(18:1(11Z)/20:4(8Z,11Z,14Z,17Z)) => CL(16:1(9Z)/18:1(9Z)/18:1(11Z)/20:4(8Z,11Z,14Z,17Z)) + Cytidine monophosphate
PG(16:1(9Z)/18:1(9Z)) + CDP-DG(18:1(11Z)/22:0) => CL(16:1(9Z)/18:1(9Z)/18:1(11Z)/22:0) + Cytidine monophosphate
PG(16:1(9Z)/18:1(9Z)) + CDP-DG(18:1(11Z)/22:1(13Z)) => CL(16:1(9Z)/18:1(9Z)/18:1(11Z)/22:1(13Z)) + Cytidine monophosphate
PG(16:1(9Z)/18:1(9Z)) + CDP-DG(18:2(9Z,12Z)/18:2(9Z,12Z)) => CL(16:1(9Z)/18:1(9Z)/18:2(9Z,12Z)/18:2(9Z,12Z)) + Cytidine monophosphate
PG(16:1(9Z)/18:1(9Z)) + CDP-DG(18:2(9Z,12Z)/18:3(9Z,12Z,15Z)) => CL(16:1(9Z)/18:1(9Z)/18:2(9Z,12Z)/18:3(9Z,12Z,15Z)) + Cytidine monophosphate
PG(16:1(9Z)/18:1(9Z)) + CDP-DG(18:2(9Z,12Z)/20:0) => CL(16:1(9Z)/18:1(9Z)/18:2(9Z,12Z)/20:0) + Cytidine monophosphate
PG(16:1(9Z)/18:1(9Z)) + CDP-DG(18:2(9Z,12Z)/20:1(11Z)) => CL(16:1(9Z)/18:1(9Z)/18:2(9Z,12Z)/20:1(11Z)) + Cytidine monophosphate
PG(16:1(9Z)/18:1(9Z)) + CDP-DG(18:2(9Z,12Z)/20:4(5Z,8Z,11Z,14Z)) => CL(16:1(9Z)/18:1(9Z)/18:2(9Z,12Z)/20:4(5Z,8Z,11Z,14Z)) + Cytidine monophosphate
PG(16:1(9Z)/18:1(9Z)) + CDP-DG(18:2(9Z,12Z)/20:4(8Z,11Z,14Z,17Z)) => CL(16:1(9Z)/18:1(9Z)/18:2(9Z,12Z)/20:4(8Z,11Z,14Z,17Z)) + Cytidine monophosphate
PG(16:1(9Z)/18:1(9Z)) + CDP-DG(18:2(9Z,12Z)/22:0) => CL(16:1(9Z)/18:1(9Z)/18:2(9Z,12Z)/22:0) + Cytidine monophosphate
PG(16:1(9Z)/18:1(9Z)) + CDP-DG(18:2(9Z,12Z)/22:1(13Z)) => CL(16:1(9Z)/18:1(9Z)/18:2(9Z,12Z)/22:1(13Z)) + Cytidine monophosphate
PG(16:1(9Z)/18:1(9Z)) + CDP-DG(18:3(9Z,12Z,15Z)/18:3(9Z,12Z,15Z)) => CL(16:1(9Z)/18:1(9Z)/18:3(9Z,12Z,15Z)/18:3(9Z,12Z,15Z)) + Cytidine monophosphate
PG(16:1(9Z)/18:1(9Z)) + CDP-DG(18:3(9Z,12Z,15Z)/20:0) => CL(16:1(9Z)/18:1(9Z)/18:3(9Z,12Z,15Z)/20:0) + Cytidine monophosphate
PG(16:1(9Z)/18:1(9Z)) + CDP-DG(18:3(9Z,12Z,15Z)/20:1(11Z)) => CL(16:1(9Z)/18:1(9Z)/18:3(9Z,12Z,15Z)/20:1(11Z)) + Cytidine monophosphate
PG(16:1(9Z)/18:1(9Z)) + CDP-DG(18:3(9Z,12Z,15Z)/20:4(5Z,8Z,11Z,14Z)) => CL(16:1(9Z)/18:1(9Z)/18:3(9Z,12Z,15Z)/20:4(5Z,8Z,11Z,14Z)) + Cytidine monophosphate
PG(16:1(9Z)/18:1(9Z)) + CDP-DG(18:3(9Z,12Z,15Z)/20:4(8Z,11Z,14Z,17Z)) => CL(16:1(9Z)/18:1(9Z)/18:3(9Z,12Z,15Z)/20:4(8Z,11Z,14Z,17Z)) + Cytidine monophosphate
PG(16:1(9Z)/18:1(9Z)) + CDP-DG(18:3(9Z,12Z,15Z)/22:0) => CL(16:1(9Z)/18:1(9Z)/18:3(9Z,12Z,15Z)/22:0) + Cytidine monophosphate
PG(16:1(9Z)/18:1(9Z)) + CDP-DG(18:3(9Z,12Z,15Z)/22:1(13Z)) => CL(16:1(9Z)/18:1(9Z)/18:3(9Z,12Z,15Z)/22:1(13Z)) + Cytidine monophosphate
PG(16:1(9Z)/18:1(9Z)) + CDP-DG(20:0/20:0) => CL(16:1(9Z)/18:1(9Z)/20:0/20:0) + Cytidine monophosphate
PG(16:1(9Z)/18:1(9Z)) + CDP-DG(20:0/20:1(11Z)) => CL(16:1(9Z)/18:1(9Z)/20:0/20:1(11Z)) + Cytidine monophosphate
PG(16:1(9Z)/18:1(9Z)) + CDP-DG(20:0/20:4(5Z,8Z,11Z,14Z)) => CL(16:1(9Z)/18:1(9Z)/20:0/20:4(5Z,8Z,11Z,14Z)) + Cytidine monophosphate
PG(16:1(9Z)/18:1(9Z)) + CDP-DG(20:0/20:4(8Z,11Z,14Z,17Z)) => CL(16:1(9Z)/18:1(9Z)/20:0/20:4(8Z,11Z,14Z,17Z)) + Cytidine monophosphate
PG(16:1(9Z)/18:1(9Z)) + CDP-DG(20:0/22:0) => CL(16:1(9Z)/18:1(9Z)/20:0/22:0) + Cytidine monophosphate
PG(16:1(9Z)/18:1(9Z)) + CDP-DG(20:0/22:1(13Z)) => CL(16:1(9Z)/18:1(9Z)/20:0/22:1(13Z)) + Cytidine monophosphate
PG(16:1(9Z)/18:1(9Z)) + CDP-DG(20:1(11Z)/20:1(11Z)) => CL(16:1(9Z)/18:1(9Z)/20:1(11Z)/20:1(11Z)) + Cytidine monophosphate
PG(16:1(9Z)/18:1(9Z)) + CDP-DG(20:1(11Z)/20:4(5Z,8Z,11Z,14Z)) => CL(16:1(9Z)/18:1(9Z)/20:1(11Z)/20:4(5Z,8Z,11Z,14Z)) + Cytidine monophosphate
PG(16:1(9Z)/18:1(9Z)) + CDP-DG(20:1(11Z)/20:4(8Z,11Z,14Z,17Z)) => CL(16:1(9Z)/18:1(9Z)/20:1(11Z)/20:4(8Z,11Z,14Z,17Z)) + Cytidine monophosphate
PG(16:1(9Z)/18:1(9Z)) + CDP-DG(20:1(11Z)/22:0) => CL(16:1(9Z)/18:1(9Z)/20:1(11Z)/22:0) + Cytidine monophosphate
PG(16:1(9Z)/18:1(9Z)) + CDP-DG(20:1(11Z)/22:1(13Z)) => CL(16:1(9Z)/18:1(9Z)/20:1(11Z)/22:1(13Z)) + Cytidine monophosphate
PG(16:1(9Z)/18:1(9Z)) + CDP-DG(20:4(5Z,8Z,11Z,14Z)/20:4(5Z,8Z,11Z,14Z)) => CL(16:1(9Z)/18:1(9Z)/20:4(5Z,8Z,11Z,14Z)/20:4(5Z,8Z,11Z,14Z)) + Cytidine monophosphate
PG(16:1(9Z)/18:1(9Z)) + CDP-DG(20:4(5Z,8Z,11Z,14Z)/20:4(8Z,11Z,14Z,17Z)) => CL(16:1(9Z)/18:1(9Z)/20:4(5Z,8Z,11Z,14Z)/20:4(8Z,11Z,14Z,17Z)) + Cytidine monophosphate
PG(16:1(9Z)/18:1(9Z)) + CDP-DG(20:4(5Z,8Z,11Z,14Z)/22:0) => CL(16:1(9Z)/18:1(9Z)/20:4(5Z,8Z,11Z,14Z)/22:0) + Cytidine monophosphate
PG(16:1(9Z)/18:1(9Z)) + CDP-DG(20:4(5Z,8Z,11Z,14Z)/22:1(13Z)) => CL(16:1(9Z)/18:1(9Z)/20:4(5Z,8Z,11Z,14Z)/22:1(13Z)) + Cytidine monophosphate
PG(16:1(9Z)/18:1(9Z)) + CDP-DG(20:4(8Z,11Z,14Z,17Z)/20:4(8Z,11Z,14Z,17Z)) => CL(16:1(9Z)/18:1(9Z)/20:4(8Z,11Z,14Z,17Z)/20:4(8Z,11Z,14Z,17Z)) + Cytidine monophosphate
PG(16:1(9Z)/18:1(9Z)) + CDP-DG(20:4(8Z,11Z,14Z,17Z)/22:0) => CL(16:1(9Z)/18:1(9Z)/20:4(8Z,11Z,14Z,17Z)/22:0) + Cytidine monophosphate
PG(16:1(9Z)/18:1(9Z)) + CDP-DG(20:4(8Z,11Z,14Z,17Z)/22:1(13Z)) => CL(16:1(9Z)/18:1(9Z)/20:4(8Z,11Z,14Z,17Z)/22:1(13Z)) + Cytidine monophosphate
PG(16:1(9Z)/18:1(9Z)) + CDP-DG(22:0/22:0) => CL(16:1(9Z)/18:1(9Z)/22:0/22:0) + Cytidine monophosphate
PG(16:1(9Z)/18:1(9Z)) + CDP-DG(22:0/22:1(13Z)) => CL(16:1(9Z)/18:1(9Z)/22:0/22:1(13Z)) + Cytidine monophosphate
PG(16:1(9Z)/18:1(9Z)) + CDP-DG(22:1(13Z)/22:1(13Z)) => CL(16:1(9Z)/18:1(9Z)/22:1(13Z)/22:1(13Z)) + Cytidine monophosphate
PG(16:1(9Z)/18:1(11Z)) + CDP-DG(18:1(11Z)/18:1(11Z)) => CL(16:1(9Z)/18:1(11Z)/18:1(11Z)/18:1(11Z)) + Cytidine monophosphate
PG(16:1(9Z)/18:1(11Z)) + CDP-DG(18:1(11Z)/18:2(9Z,12Z)) => CL(16:1(9Z)/18:1(11Z)/18:1(11Z)/18:2(9Z,12Z)) + Cytidine monophosphate
PG(16:1(9Z)/18:1(11Z)) + CDP-DG(18:1(11Z)/18:3(9Z,12Z,15Z)) => CL(16:1(9Z)/18:1(11Z)/18:1(11Z)/18:3(9Z,12Z,15Z)) + Cytidine monophosphate
PG(16:1(9Z)/18:1(11Z)) + CDP-DG(18:1(11Z)/20:0) => CL(16:1(9Z)/18:1(11Z)/18:1(11Z)/20:0) + Cytidine monophosphate
PG(16:1(9Z)/18:1(11Z)) + CDP-DG(18:1(11Z)/20:1(11Z)) => CL(16:1(9Z)/18:1(11Z)/18:1(11Z)/20:1(11Z)) + Cytidine monophosphate
PG(16:1(9Z)/18:1(11Z)) + CDP-DG(18:1(11Z)/20:4(5Z,8Z,11Z,14Z)) => CL(16:1(9Z)/18:1(11Z)/18:1(11Z)/20:4(5Z,8Z,11Z,14Z)) + Cytidine monophosphate
PG(16:1(9Z)/18:1(11Z)) + CDP-DG(18:1(11Z)/20:4(8Z,11Z,14Z,17Z)) => CL(16:1(9Z)/18:1(11Z)/18:1(11Z)/20:4(8Z,11Z,14Z,17Z)) + Cytidine monophosphate
PG(16:1(9Z)/18:1(11Z)) + CDP-DG(18:1(11Z)/22:0) => CL(16:1(9Z)/18:1(11Z)/18:1(11Z)/22:0) + Cytidine monophosphate
PG(16:1(9Z)/18:1(11Z)) + CDP-DG(18:1(11Z)/22:1(13Z)) => CL(16:1(9Z)/18:1(11Z)/18:1(11Z)/22:1(13Z)) + Cytidine monophosphate
PG(16:1(9Z)/18:1(11Z)) + CDP-DG(18:2(9Z,12Z)/18:2(9Z,12Z)) => CL(16:1(9Z)/18:1(11Z)/18:2(9Z,12Z)/18:2(9Z,12Z)) + Cytidine monophosphate
PG(16:1(9Z)/18:1(11Z)) + CDP-DG(18:2(9Z,12Z)/18:3(9Z,12Z,15Z)) => CL(16:1(9Z)/18:1(11Z)/18:2(9Z,12Z)/18:3(9Z,12Z,15Z)) + Cytidine monophosphate
PG(16:1(9Z)/18:1(11Z)) + CDP-DG(18:2(9Z,12Z)/20:0) => CL(16:1(9Z)/18:1(11Z)/18:2(9Z,12Z)/20:0) + Cytidine monophosphate
PG(16:1(9Z)/18:1(11Z)) + CDP-DG(18:2(9Z,12Z)/20:1(11Z)) => CL(16:1(9Z)/18:1(11Z)/18:2(9Z,12Z)/20:1(11Z)) + Cytidine monophosphate
PG(16:1(9Z)/18:1(11Z)) + CDP-DG(18:2(9Z,12Z)/20:4(5Z,8Z,11Z,14Z)) => CL(16:1(9Z)/18:1(11Z)/18:2(9Z,12Z)/20:4(5Z,8Z,11Z,14Z)) + Cytidine monophosphate
PG(16:1(9Z)/18:1(11Z)) + CDP-DG(18:2(9Z,12Z)/20:4(8Z,11Z,14Z,17Z)) => CL(16:1(9Z)/18:1(11Z)/18:2(9Z,12Z)/20:4(8Z,11Z,14Z,17Z)) + Cytidine monophosphate
PG(16:1(9Z)/18:1(11Z)) + CDP-DG(18:2(9Z,12Z)/22:0) => CL(16:1(9Z)/18:1(11Z)/18:2(9Z,12Z)/22:0) + Cytidine monophosphate
PG(16:1(9Z)/18:1(11Z)) + CDP-DG(18:2(9Z,12Z)/22:1(13Z)) => CL(16:1(9Z)/18:1(11Z)/18:2(9Z,12Z)/22:1(13Z)) + Cytidine monophosphate
PG(16:1(9Z)/18:1(11Z)) + CDP-DG(18:3(9Z,12Z,15Z)/18:3(9Z,12Z,15Z)) => CL(16:1(9Z)/18:1(11Z)/18:3(9Z,12Z,15Z)/18:3(9Z,12Z,15Z)) + Cytidine monophosphate
PG(16:1(9Z)/18:1(11Z)) + CDP-DG(18:3(9Z,12Z,15Z)/20:0) => CL(16:1(9Z)/18:1(11Z)/18:3(9Z,12Z,15Z)/20:0) + Cytidine monophosphate
PG(16:1(9Z)/18:1(11Z)) + CDP-DG(18:3(9Z,12Z,15Z)/20:1(11Z)) => CL(16:1(9Z)/18:1(11Z)/18:3(9Z,12Z,15Z)/20:1(11Z)) + Cytidine monophosphate
PG(16:1(9Z)/18:1(11Z)) + CDP-DG(18:3(9Z,12Z,15Z)/20:4(5Z,8Z,11Z,14Z)) => CL(16:1(9Z)/18:1(11Z)/18:3(9Z,12Z,15Z)/20:4(5Z,8Z,11Z,14Z)) + Cytidine monophosphate
PG(16:1(9Z)/18:1(11Z)) + CDP-DG(18:3(9Z,12Z,15Z)/20:4(8Z,11Z,14Z,17Z)) => CL(16:1(9Z)/18:1(11Z)/18:3(9Z,12Z,15Z)/20:4(8Z,11Z,14Z,17Z)) + Cytidine monophosphate
PG(16:1(9Z)/18:1(11Z)) + CDP-DG(18:3(9Z,12Z,15Z)/22:0) => CL(16:1(9Z)/18:1(11Z)/18:3(9Z,12Z,15Z)/22:0) + Cytidine monophosphate
PG(16:1(9Z)/18:1(11Z)) + CDP-DG(18:3(9Z,12Z,15Z)/22:1(13Z)) => CL(16:1(9Z)/18:1(11Z)/18:3(9Z,12Z,15Z)/22:1(13Z)) + Cytidine monophosphate
PG(16:1(9Z)/18:1(11Z)) + CDP-DG(20:0/20:0) => CL(16:1(9Z)/18:1(11Z)/20:0/20:0) + Cytidine monophosphate
PG(16:1(9Z)/18:1(11Z)) + CDP-DG(20:0/20:1(11Z)) => CL(16:1(9Z)/18:1(11Z)/20:0/20:1(11Z)) + Cytidine monophosphate
PG(16:1(9Z)/18:1(11Z)) + CDP-DG(20:0/20:4(5Z,8Z,11Z,14Z)) => CL(16:1(9Z)/18:1(11Z)/20:0/20:4(5Z,8Z,11Z,14Z)) + Cytidine monophosphate
PG(16:1(9Z)/18:1(11Z)) + CDP-DG(20:0/20:4(8Z,11Z,14Z,17Z)) => CL(16:1(9Z)/18:1(11Z)/20:0/20:4(8Z,11Z,14Z,17Z)) + Cytidine monophosphate
PG(16:1(9Z)/18:1(11Z)) + CDP-DG(20:0/22:0) => CL(16:1(9Z)/18:1(11Z)/20:0/22:0) + Cytidine monophosphate
PG(16:1(9Z)/18:1(11Z)) + CDP-DG(20:0/22:1(13Z)) => CL(16:1(9Z)/18:1(11Z)/20:0/22:1(13Z)) + Cytidine monophosphate
PG(16:1(9Z)/18:1(11Z)) + CDP-DG(20:1(11Z)/20:1(11Z)) => CL(16:1(9Z)/18:1(11Z)/20:1(11Z)/20:1(11Z)) + Cytidine monophosphate
PG(16:1(9Z)/18:1(11Z)) + CDP-DG(20:1(11Z)/20:4(5Z,8Z,11Z,14Z)) => CL(16:1(9Z)/18:1(11Z)/20:1(11Z)/20:4(5Z,8Z,11Z,14Z)) + Cytidine monophosphate
PG(16:1(9Z)/18:1(11Z)) + CDP-DG(20:1(11Z)/20:4(8Z,11Z,14Z,17Z)) => CL(16:1(9Z)/18:1(11Z)/20:1(11Z)/20:4(8Z,11Z,14Z,17Z)) + Cytidine monophosphate
PG(16:1(9Z)/18:1(11Z)) + CDP-DG(20:1(11Z)/22:0) => CL(16:1(9Z)/18:1(11Z)/20:1(11Z)/22:0) + Cytidine monophosphate
PG(16:1(9Z)/18:1(11Z)) + CDP-DG(20:1(11Z)/22:1(13Z)) => CL(16:1(9Z)/18:1(11Z)/20:1(11Z)/22:1(13Z)) + Cytidine monophosphate
PG(16:1(9Z)/18:1(11Z)) + CDP-DG(20:4(5Z,8Z,11Z,14Z)/20:4(5Z,8Z,11Z,14Z)) => CL(16:1(9Z)/18:1(11Z)/20:4(5Z,8Z,11Z,14Z)/20:4(5Z,8Z,11Z,14Z)) + Cytidine monophosphate
PG(16:1(9Z)/18:1(11Z)) + CDP-DG(20:4(5Z,8Z,11Z,14Z)/20:4(8Z,11Z,14Z,17Z)) => CL(16:1(9Z)/18:1(11Z)/20:4(5Z,8Z,11Z,14Z)/20:4(8Z,11Z,14Z,17Z)) + Cytidine monophosphate
PG(16:1(9Z)/18:1(11Z)) + CDP-DG(20:4(5Z,8Z,11Z,14Z)/22:0) => CL(16:1(9Z)/18:1(11Z)/20:4(5Z,8Z,11Z,14Z)/22:0) + Cytidine monophosphate
PG(16:1(9Z)/18:1(11Z)) + CDP-DG(20:4(5Z,8Z,11Z,14Z)/22:1(13Z)) => CL(16:1(9Z)/18:1(11Z)/20:4(5Z,8Z,11Z,14Z)/22:1(13Z)) + Cytidine monophosphate
PG(16:1(9Z)/18:1(11Z)) + CDP-DG(20:4(8Z,11Z,14Z,17Z)/20:4(8Z,11Z,14Z,17Z)) => CL(16:1(9Z)/18:1(11Z)/20:4(8Z,11Z,14Z,17Z)/20:4(8Z,11Z,14Z,17Z)) + Cytidine monophosphate
PG(16:1(9Z)/18:1(11Z)) + CDP-DG(20:4(8Z,11Z,14Z,17Z)/22:0) => CL(16:1(9Z)/18:1(11Z)/20:4(8Z,11Z,14Z,17Z)/22:0) + Cytidine monophosphate
PG(16:1(9Z)/18:1(11Z)) + CDP-DG(20:4(8Z,11Z,14Z,17Z)/22:1(13Z)) => CL(16:1(9Z)/18:1(11Z)/20:4(8Z,11Z,14Z,17Z)/22:1(13Z)) + Cytidine monophosphate
PG(16:1(9Z)/18:1(11Z)) + CDP-DG(22:0/22:0) => CL(16:1(9Z)/18:1(11Z)/22:0/22:0) + Cytidine monophosphate
PG(16:1(9Z)/18:1(11Z)) + CDP-DG(22:0/22:1(13Z)) => CL(16:1(9Z)/18:1(11Z)/22:0/22:1(13Z)) + Cytidine monophosphate
PG(16:1(9Z)/18:1(11Z)) + CDP-DG(22:1(13Z)/22:1(13Z)) => CL(16:1(9Z)/18:1(11Z)/22:1(13Z)/22:1(13Z)) + Cytidine monophosphate
PG(16:1(9Z)/18:2(9Z,12Z)) + CDP-DG(18:2(9Z,12Z)/18:2(9Z,12Z)) => CL(16:1(9Z)/18:2(9Z,12Z)/18:2(9Z,12Z)/18:2(9Z,12Z)) + Cytidine monophosphate
PG(16:1(9Z)/18:2(9Z,12Z)) + CDP-DG(18:2(9Z,12Z)/18:3(9Z,12Z,15Z)) => CL(16:1(9Z)/18:2(9Z,12Z)/18:2(9Z,12Z)/18:3(9Z,12Z,15Z)) + Cytidine monophosphate
PG(16:1(9Z)/18:2(9Z,12Z)) + CDP-DG(18:2(9Z,12Z)/20:0) => CL(16:1(9Z)/18:2(9Z,12Z)/18:2(9Z,12Z)/20:0) + Cytidine monophosphate
PG(16:1(9Z)/18:2(9Z,12Z)) + CDP-DG(18:2(9Z,12Z)/20:1(11Z)) => CL(16:1(9Z)/18:2(9Z,12Z)/18:2(9Z,12Z)/20:1(11Z)) + Cytidine monophosphate
PG(16:1(9Z)/18:2(9Z,12Z)) + CDP-DG(18:2(9Z,12Z)/20:4(5Z,8Z,11Z,14Z)) => CL(16:1(9Z)/18:2(9Z,12Z)/18:2(9Z,12Z)/20:4(5Z,8Z,11Z,14Z)) + Cytidine monophosphate
PG(16:1(9Z)/18:2(9Z,12Z)) + CDP-DG(18:2(9Z,12Z)/20:4(8Z,11Z,14Z,17Z)) => CL(16:1(9Z)/18:2(9Z,12Z)/18:2(9Z,12Z)/20:4(8Z,11Z,14Z,17Z)) + Cytidine monophosphate
PG(16:1(9Z)/18:2(9Z,12Z)) + CDP-DG(18:2(9Z,12Z)/22:0) => CL(16:1(9Z)/18:2(9Z,12Z)/18:2(9Z,12Z)/22:0) + Cytidine monophosphate
PG(16:1(9Z)/18:2(9Z,12Z)) + CDP-DG(18:2(9Z,12Z)/22:1(13Z)) => CL(16:1(9Z)/18:2(9Z,12Z)/18:2(9Z,12Z)/22:1(13Z)) + Cytidine monophosphate
PG(16:1(9Z)/18:2(9Z,12Z)) + CDP-DG(18:3(9Z,12Z,15Z)/18:3(9Z,12Z,15Z)) => CL(16:1(9Z)/18:2(9Z,12Z)/18:3(9Z,12Z,15Z)/18:3(9Z,12Z,15Z)) + Cytidine monophosphate
PG(16:1(9Z)/18:2(9Z,12Z)) + CDP-DG(18:3(9Z,12Z,15Z)/20:0) => CL(16:1(9Z)/18:2(9Z,12Z)/18:3(9Z,12Z,15Z)/20:0) + Cytidine monophosphate
PG(16:1(9Z)/18:2(9Z,12Z)) + CDP-DG(18:3(9Z,12Z,15Z)/20:1(11Z)) => CL(16:1(9Z)/18:2(9Z,12Z)/18:3(9Z,12Z,15Z)/20:1(11Z)) + Cytidine monophosphate
PG(16:1(9Z)/18:2(9Z,12Z)) + CDP-DG(18:3(9Z,12Z,15Z)/20:4(5Z,8Z,11Z,14Z)) => CL(16:1(9Z)/18:2(9Z,12Z)/18:3(9Z,12Z,15Z)/20:4(5Z,8Z,11Z,14Z)) + Cytidine monophosphate
PG(16:1(9Z)/18:2(9Z,12Z)) + CDP-DG(18:3(9Z,12Z,15Z)/20:4(8Z,11Z,14Z,17Z)) => CL(16:1(9Z)/18:2(9Z,12Z)/18:3(9Z,12Z,15Z)/20:4(8Z,11Z,14Z,17Z)) + Cytidine monophosphate
PG(16:1(9Z)/18:2(9Z,12Z)) + CDP-DG(18:3(9Z,12Z,15Z)/22:0) => CL(16:1(9Z)/18:2(9Z,12Z)/18:3(9Z,12Z,15Z)/22:0) + Cytidine monophosphate
PG(16:1(9Z)/18:2(9Z,12Z)) + CDP-DG(18:3(9Z,12Z,15Z)/22:1(13Z)) => CL(16:1(9Z)/18:2(9Z,12Z)/18:3(9Z,12Z,15Z)/22:1(13Z)) + Cytidine monophosphate
PG(16:1(9Z)/18:2(9Z,12Z)) + CDP-DG(20:0/20:0) => CL(16:1(9Z)/18:2(9Z,12Z)/20:0/20:0) + Cytidine monophosphate
PG(16:1(9Z)/18:2(9Z,12Z)) + CDP-DG(20:0/20:1(11Z)) => CL(16:1(9Z)/18:2(9Z,12Z)/20:0/20:1(11Z)) + Cytidine monophosphate
PG(16:1(9Z)/18:2(9Z,12Z)) + CDP-DG(20:0/20:4(5Z,8Z,11Z,14Z)) => CL(16:1(9Z)/18:2(9Z,12Z)/20:0/20:4(5Z,8Z,11Z,14Z)) + Cytidine monophosphate
PG(16:1(9Z)/18:2(9Z,12Z)) + CDP-DG(20:0/20:4(8Z,11Z,14Z,17Z)) => CL(16:1(9Z)/18:2(9Z,12Z)/20:0/20:4(8Z,11Z,14Z,17Z)) + Cytidine monophosphate
PG(16:1(9Z)/18:2(9Z,12Z)) + CDP-DG(20:0/22:0) => CL(16:1(9Z)/18:2(9Z,12Z)/20:0/22:0) + Cytidine monophosphate
PG(16:1(9Z)/18:2(9Z,12Z)) + CDP-DG(20:0/22:1(13Z)) => CL(16:1(9Z)/18:2(9Z,12Z)/20:0/22:1(13Z)) + Cytidine monophosphate
PG(16:1(9Z)/18:2(9Z,12Z)) + CDP-DG(20:1(11Z)/20:1(11Z)) => CL(16:1(9Z)/18:2(9Z,12Z)/20:1(11Z)/20:1(11Z)) + Cytidine monophosphate
PG(16:1(9Z)/18:2(9Z,12Z)) + CDP-DG(20:1(11Z)/20:4(5Z,8Z,11Z,14Z)) => CL(16:1(9Z)/18:2(9Z,12Z)/20:1(11Z)/20:4(5Z,8Z,11Z,14Z)) + Cytidine monophosphate
PG(16:1(9Z)/18:2(9Z,12Z)) + CDP-DG(20:1(11Z)/20:4(8Z,11Z,14Z,17Z)) => CL(16:1(9Z)/18:2(9Z,12Z)/20:1(11Z)/20:4(8Z,11Z,14Z,17Z)) + Cytidine monophosphate
PG(16:1(9Z)/18:2(9Z,12Z)) + CDP-DG(20:1(11Z)/22:0) => CL(16:1(9Z)/18:2(9Z,12Z)/20:1(11Z)/22:0) + Cytidine monophosphate
PG(16:1(9Z)/18:2(9Z,12Z)) + CDP-DG(20:1(11Z)/22:1(13Z)) => CL(16:1(9Z)/18:2(9Z,12Z)/20:1(11Z)/22:1(13Z)) + Cytidine monophosphate
PG(16:1(9Z)/18:2(9Z,12Z)) + CDP-DG(20:4(5Z,8Z,11Z,14Z)/20:4(5Z,8Z,11Z,14Z)) => CL(16:1(9Z)/18:2(9Z,12Z)/20:4(5Z,8Z,11Z,14Z)/20:4(5Z,8Z,11Z,14Z)) + Cytidine monophosphate
PG(16:1(9Z)/18:2(9Z,12Z)) + CDP-DG(20:4(5Z,8Z,11Z,14Z)/20:4(8Z,11Z,14Z,17Z)) => CL(16:1(9Z)/18:2(9Z,12Z)/20:4(5Z,8Z,11Z,14Z)/20:4(8Z,11Z,14Z,17Z)) + Cytidine monophosphate
PG(16:1(9Z)/18:2(9Z,12Z)) + CDP-DG(20:4(5Z,8Z,11Z,14Z)/22:0) => CL(16:1(9Z)/18:2(9Z,12Z)/20:4(5Z,8Z,11Z,14Z)/22:0) + Cytidine monophosphate
PG(16:1(9Z)/18:2(9Z,12Z)) + CDP-DG(20:4(5Z,8Z,11Z,14Z)/22:1(13Z)) => CL(16:1(9Z)/18:2(9Z,12Z)/20:4(5Z,8Z,11Z,14Z)/22:1(13Z)) + Cytidine monophosphate
PG(16:1(9Z)/18:2(9Z,12Z)) + CDP-DG(20:4(8Z,11Z,14Z,17Z)/20:4(8Z,11Z,14Z,17Z)) => CL(16:1(9Z)/18:2(9Z,12Z)/20:4(8Z,11Z,14Z,17Z)/20:4(8Z,11Z,14Z,17Z)) + Cytidine monophosphate
PG(16:1(9Z)/18:2(9Z,12Z)) + CDP-DG(20:4(8Z,11Z,14Z,17Z)/22:0) => CL(16:1(9Z)/18:2(9Z,12Z)/20:4(8Z,11Z,14Z,17Z)/22:0) + Cytidine monophosphate
PG(16:1(9Z)/18:2(9Z,12Z)) + CDP-DG(20:4(8Z,11Z,14Z,17Z)/22:1(13Z)) => CL(16:1(9Z)/18:2(9Z,12Z)/20:4(8Z,11Z,14Z,17Z)/22:1(13Z)) + Cytidine monophosphate
PG(16:1(9Z)/18:2(9Z,12Z)) + CDP-DG(22:0/22:0) => CL(16:1(9Z)/18:2(9Z,12Z)/22:0/22:0) + Cytidine monophosphate
PG(16:1(9Z)/18:2(9Z,12Z)) + CDP-DG(22:0/22:1(13Z)) => CL(16:1(9Z)/18:2(9Z,12Z)/22:0/22:1(13Z)) + Cytidine monophosphate
PG(16:1(9Z)/18:2(9Z,12Z)) + CDP-DG(22:1(13Z)/22:1(13Z)) => CL(16:1(9Z)/18:2(9Z,12Z)/22:1(13Z)/22:1(13Z)) + Cytidine monophosphate
PG(16:1(9Z)/18:3(9Z,12Z,15Z)) + CDP-DG(18:3(9Z,12Z,15Z)/18:3(9Z,12Z,15Z)) => CL(16:1(9Z)/18:3(9Z,12Z,15Z)/18:3(9Z,12Z,15Z)/18:3(9Z,12Z,15Z)) + Cytidine monophosphate
PG(16:1(9Z)/18:3(9Z,12Z,15Z)) + CDP-DG(18:3(9Z,12Z,15Z)/20:0) => CL(16:1(9Z)/18:3(9Z,12Z,15Z)/18:3(9Z,12Z,15Z)/20:0) + Cytidine monophosphate
PG(16:1(9Z)/18:3(9Z,12Z,15Z)) + CDP-DG(18:3(9Z,12Z,15Z)/20:1(11Z)) => CL(16:1(9Z)/18:3(9Z,12Z,15Z)/18:3(9Z,12Z,15Z)/20:1(11Z)) + Cytidine monophosphate
PG(16:1(9Z)/18:3(9Z,12Z,15Z)) + CDP-DG(18:3(9Z,12Z,15Z)/20:4(5Z,8Z,11Z,14Z)) => CL(16:1(9Z)/18:3(9Z,12Z,15Z)/18:3(9Z,12Z,15Z)/20:4(5Z,8Z,11Z,14Z)) + Cytidine monophosphate
PG(16:1(9Z)/18:3(9Z,12Z,15Z)) + CDP-DG(18:3(9Z,12Z,15Z)/20:4(8Z,11Z,14Z,17Z)) => CL(16:1(9Z)/18:3(9Z,12Z,15Z)/18:3(9Z,12Z,15Z)/20:4(8Z,11Z,14Z,17Z)) + Cytidine monophosphate
PG(16:1(9Z)/18:3(9Z,12Z,15Z)) + CDP-DG(18:3(9Z,12Z,15Z)/22:0) => CL(16:1(9Z)/18:3(9Z,12Z,15Z)/18:3(9Z,12Z,15Z)/22:0) + Cytidine monophosphate
PG(16:1(9Z)/18:3(9Z,12Z,15Z)) + CDP-DG(18:3(9Z,12Z,15Z)/22:1(13Z)) => CL(16:1(9Z)/18:3(9Z,12Z,15Z)/18:3(9Z,12Z,15Z)/22:1(13Z)) + Cytidine monophosphate
PG(16:1(9Z)/18:3(9Z,12Z,15Z)) + CDP-DG(20:0/20:0) => CL(16:1(9Z)/18:3(9Z,12Z,15Z)/20:0/20:0) + Cytidine monophosphate
PG(16:1(9Z)/18:3(9Z,12Z,15Z)) + CDP-DG(20:0/20:1(11Z)) => CL(16:1(9Z)/18:3(9Z,12Z,15Z)/20:0/20:1(11Z)) + Cytidine monophosphate
PG(16:1(9Z)/18:3(9Z,12Z,15Z)) + CDP-DG(20:0/20:4(5Z,8Z,11Z,14Z)) => CL(16:1(9Z)/18:3(9Z,12Z,15Z)/20:0/20:4(5Z,8Z,11Z,14Z)) + Cytidine monophosphate
PG(16:1(9Z)/18:3(9Z,12Z,15Z)) + CDP-DG(20:0/20:4(8Z,11Z,14Z,17Z)) => CL(16:1(9Z)/18:3(9Z,12Z,15Z)/20:0/20:4(8Z,11Z,14Z,17Z)) + Cytidine monophosphate
PG(16:1(9Z)/18:3(9Z,12Z,15Z)) + CDP-DG(20:0/22:0) => CL(16:1(9Z)/18:3(9Z,12Z,15Z)/20:0/22:0) + Cytidine monophosphate
PG(16:1(9Z)/18:3(9Z,12Z,15Z)) + CDP-DG(20:0/22:1(13Z)) => CL(16:1(9Z)/18:3(9Z,12Z,15Z)/20:0/22:1(13Z)) + Cytidine monophosphate
PG(16:1(9Z)/18:3(9Z,12Z,15Z)) + CDP-DG(20:1(11Z)/20:1(11Z)) => CL(16:1(9Z)/18:3(9Z,12Z,15Z)/20:1(11Z)/20:1(11Z)) + Cytidine monophosphate
PG(16:1(9Z)/18:3(9Z,12Z,15Z)) + CDP-DG(20:1(11Z)/20:4(5Z,8Z,11Z,14Z)) => CL(16:1(9Z)/18:3(9Z,12Z,15Z)/20:1(11Z)/20:4(5Z,8Z,11Z,14Z)) + Cytidine monophosphate
PG(16:1(9Z)/18:3(9Z,12Z,15Z)) + CDP-DG(20:1(11Z)/20:4(8Z,11Z,14Z,17Z)) => CL(16:1(9Z)/18:3(9Z,12Z,15Z)/20:1(11Z)/20:4(8Z,11Z,14Z,17Z)) + Cytidine monophosphate
PG(16:1(9Z)/18:3(9Z,12Z,15Z)) + CDP-DG(20:1(11Z)/22:0) => CL(16:1(9Z)/18:3(9Z,12Z,15Z)/20:1(11Z)/22:0) + Cytidine monophosphate
PG(16:1(9Z)/18:3(9Z,12Z,15Z)) + CDP-DG(20:1(11Z)/22:1(13Z)) => CL(16:1(9Z)/18:3(9Z,12Z,15Z)/20:1(11Z)/22:1(13Z)) + Cytidine monophosphate
PG(16:1(9Z)/18:3(9Z,12Z,15Z)) + CDP-DG(20:4(5Z,8Z,11Z,14Z)/20:4(5Z,8Z,11Z,14Z)) => CL(16:1(9Z)/18:3(9Z,12Z,15Z)/20:4(5Z,8Z,11Z,14Z)/20:4(5Z,8Z,11Z,14Z)) + Cytidine monophosphate
PG(16:1(9Z)/18:3(9Z,12Z,15Z)) + CDP-DG(20:4(5Z,8Z,11Z,14Z)/20:4(8Z,11Z,14Z,17Z)) => CL(16:1(9Z)/18:3(9Z,12Z,15Z)/20:4(5Z,8Z,11Z,14Z)/20:4(8Z,11Z,14Z,17Z)) + Cytidine monophosphate
PG(16:1(9Z)/18:3(9Z,12Z,15Z)) + CDP-DG(20:4(5Z,8Z,11Z,14Z)/22:0) => CL(16:1(9Z)/18:3(9Z,12Z,15Z)/20:4(5Z,8Z,11Z,14Z)/22:0) + Cytidine monophosphate
PG(16:1(9Z)/18:3(9Z,12Z,15Z)) + CDP-DG(20:4(5Z,8Z,11Z,14Z)/22:1(13Z)) => CL(16:1(9Z)/18:3(9Z,12Z,15Z)/20:4(5Z,8Z,11Z,14Z)/22:1(13Z)) + Cytidine monophosphate
PG(16:1(9Z)/18:3(9Z,12Z,15Z)) + CDP-DG(20:4(8Z,11Z,14Z,17Z)/20:4(8Z,11Z,14Z,17Z)) => CL(16:1(9Z)/18:3(9Z,12Z,15Z)/20:4(8Z,11Z,14Z,17Z)/20:4(8Z,11Z,14Z,17Z)) + Cytidine monophosphate
PG(16:1(9Z)/18:3(9Z,12Z,15Z)) + CDP-DG(20:4(8Z,11Z,14Z,17Z)/22:0) => CL(16:1(9Z)/18:3(9Z,12Z,15Z)/20:4(8Z,11Z,14Z,17Z)/22:0) + Cytidine monophosphate
PG(16:1(9Z)/18:3(9Z,12Z,15Z)) + CDP-DG(20:4(8Z,11Z,14Z,17Z)/22:1(13Z)) => CL(16:1(9Z)/18:3(9Z,12Z,15Z)/20:4(8Z,11Z,14Z,17Z)/22:1(13Z)) + Cytidine monophosphate
PG(16:1(9Z)/18:3(9Z,12Z,15Z)) + CDP-DG(22:0/22:0) => CL(16:1(9Z)/18:3(9Z,12Z,15Z)/22:0/22:0) + Cytidine monophosphate
PG(16:1(9Z)/18:3(9Z,12Z,15Z)) + CDP-DG(22:0/22:1(13Z)) => CL(16:1(9Z)/18:3(9Z,12Z,15Z)/22:0/22:1(13Z)) + Cytidine monophosphate
PG(16:1(9Z)/18:3(9Z,12Z,15Z)) + CDP-DG(22:1(13Z)/22:1(13Z)) => CL(16:1(9Z)/18:3(9Z,12Z,15Z)/22:1(13Z)/22:1(13Z)) + Cytidine monophosphate

Enzyme or complex: Cardiolipin synthase (Probable cardiolipin synthase (CMP-forming), CLS, UniProt Q9VBN4) (part 14 of 20)